Pathway: Fatty acid metabolism - Polaribacter batillariae
KEGG pathway pbat01212
Organism: Polaribacter batillariae (Prokaryotes > Bacteria > Bacteroidota > Polaribacter)
Genes are placed on KEGG's reference pathway by orthology. The organism may not use every step.
Class: Pathway map

Fatty acid biosynthesis, elongation (module M00083, complete in this genome):
(1) Acetyl-[acyl-carrier protein] + Malonyl-[acyl-carrier protein] => Acetoacetyl-[acp]. Acetyl-[acyl-carrier protein] + Malonyl-[acyl-carrier protein] <=> Acetoacetyl-[acp] + CO2 + Acyl-carrier protein (R04355, EC 2.3.1.179, 2.3.1.41). Catalysed by 3-oxoacyl-[acyl-carrier-protein] synthase I: JL193_09720; 3-oxoacyl-[acyl-carrier-protein] synthase II: fabF (JL193_10115).
(2) Acetoacetyl-[acp] => (3R)-3-Hydroxybutanoyl-[acyl-carrier protein]. (3R)-3-Hydroxybutanoyl-[acyl-carrier protein] + NADP+ <=> Acetoacetyl-[acp] + NADPH + H+ (R04533, EC 1.1.1.100). Catalysed by 3-oxoacyl-[acyl-carrier protein] reductase: JL193_04395, JL193_14280, fabG (JL193_16670).
(3) (3R)-3-Hydroxybutanoyl-[acyl-carrier protein] => But-2-enoyl-[acyl-carrier protein]. (3R)-3-Hydroxybutanoyl-[acyl-carrier protein] <=> But-2-enoyl-[acyl-carrier protein] + H2O (R04428, EC 4.2.1.59). Catalysed by 3-hydroxyacyl-[acyl-carrier-protein] dehydratase: JL193_09725; UDP-3-O-[3-hydroxymyristoyl] N-acetylglucosamine deacetylase / 3-hydroxyacyl-[acyl-carrier-protein] dehydratase: JL193_16645.
(4) But-2-enoyl-[acyl-carrier protein] => Butyryl-[acp]. Butyryl-[acp] + NAD+ <=> But-2-enoyl-[acyl-carrier protein] + NADH + H+ (R04429, EC 1.3.1.9). Catalysed by enoyl-[acyl-carrier protein] reductase I: JL193_03745; enoyl-[acyl-carrier protein] reductase / trans-2-enoyl-CoA reductase (NAD+): JL193_00060; enoyl-[acyl-carrier protein] reductase II: JL193_02185. Alternatively: Butyryl-[acp] + NADP+ <=> But-2-enoyl-[acyl-carrier protein] + NADPH + H+ (R04430, EC 1.3.1.10). Catalysed by enoyl-[acyl-carrier protein] reductase I: JL193_03745.
(5) Butyryl-[acp] + Malonyl-[acyl-carrier protein] => 3-Oxohexanoyl-[acp]. Butyryl-[acp] + Malonyl-[acyl-carrier protein] <=> 3-Oxohexanoyl-[acp] + CO2 + Acyl-carrier protein (R04952, EC 2.3.1.179, 2.3.1.41). Catalysed by 3-oxoacyl-[acyl-carrier-protein] synthase I: JL193_09720; 3-oxoacyl-[acyl-carrier-protein] synthase II: fabF.
(6) 3-Oxohexanoyl-[acp] => (3R)-3-Hydroxyhexanoyl-[acyl-carrier protein]. (3R)-3-Hydroxyhexanoyl-[acyl-carrier protein] + NADP+ <=> 3-Oxohexanoyl-[acp] + NADPH + H+ (R04953, EC 1.1.1.100). Catalysed by 3-oxoacyl-[acyl-carrier protein] reductase: JL193_04395, JL193_14280, fabG.
(7) (3R)-3-Hydroxyhexanoyl-[acyl-carrier protein] => trans-Hex-2-enoyl-[acp]. (3R)-3-Hydroxyhexanoyl-[acyl-carrier protein] <=> trans-Hex-2-enoyl-[acp] + H2O (R04954, EC 4.2.1.59). Catalysed by 3-hydroxyacyl-[acyl-carrier-protein] dehydratase: JL193_09725; UDP-3-O-[3-hydroxymyristoyl] N-acetylglucosamine deacetylase / 3-hydroxyacyl-[acyl-carrier-protein] dehydratase: JL193_16645.
(8) trans-Hex-2-enoyl-[acp] => Hexanoyl-[acp]. Hexanoyl-[acp] + NAD+ <=> trans-Hex-2-enoyl-[acp] + NADH + H+ (R04955, EC 1.3.1.9). Catalysed by enoyl-[acyl-carrier protein] reductase I: JL193_03745; enoyl-[acyl-carrier protein] reductase / trans-2-enoyl-CoA reductase (NAD+): JL193_00060; enoyl-[acyl-carrier protein] reductase II: JL193_02185. Alternatively: Hexanoyl-[acp] + NADP+ <=> trans-Hex-2-enoyl-[acp] + NADPH + H+ (R04956, EC 1.3.1.10). Catalysed by enoyl-[acyl-carrier protein] reductase I: JL193_03745.
(9) Hexanoyl-[acp] + Malonyl-[acyl-carrier protein] => 3-Oxooctanoyl-[acp]. Hexanoyl-[acp] + Malonyl-[acyl-carrier protein] <=> 3-Oxooctanoyl-[acp] + CO2 + Acyl-carrier protein (R04957, EC 2.3.1.179, 2.3.1.41). Catalysed by 3-oxoacyl-[acyl-carrier-protein] synthase I: JL193_09720; 3-oxoacyl-[acyl-carrier-protein] synthase II: fabF.
(10) 3-Oxooctanoyl-[acp] => (3R)-3-Hydroxyoctanoyl-[acyl-carrier protein]. (3R)-3-Hydroxyoctanoyl-[acyl-carrier protein] + NADP+ <=> 3-Oxooctanoyl-[acp] + NADPH + H+ (R04536, EC 1.1.1.100). Catalysed by 3-oxoacyl-[acyl-carrier protein] reductase: JL193_04395, JL193_14280, fabG.
(11) (3R)-3-Hydroxyoctanoyl-[acyl-carrier protein] => trans-Oct-2-enoyl-[acp]. (3R)-3-Hydroxyoctanoyl-[acyl-carrier protein] <=> trans-Oct-2-enoyl-[acp] + H2O (R04537, EC 4.2.1.59). Catalysed by 3-hydroxyacyl-[acyl-carrier-protein] dehydratase: JL193_09725; UDP-3-O-[3-hydroxymyristoyl] N-acetylglucosamine deacetylase / 3-hydroxyacyl-[acyl-carrier-protein] dehydratase: JL193_16645.
(12) trans-Oct-2-enoyl-[acp] => Octanoyl-[acp]. Octanoyl-[acp] + NAD+ <=> trans-Oct-2-enoyl-[acp] + NADH + H+ (R04958, EC 1.3.1.9). Catalysed by enoyl-[acyl-carrier protein] reductase I: JL193_03745; enoyl-[acyl-carrier protein] reductase / trans-2-enoyl-CoA reductase (NAD+): JL193_00060; enoyl-[acyl-carrier protein] reductase II: JL193_02185. Alternatively: Octanoyl-[acp] + NADP+ <=> trans-Oct-2-enoyl-[acp] + NADPH + H+ (R04959, EC 1.3.1.10). Catalysed by enoyl-[acyl-carrier protein] reductase I: JL193_03745.
(13) Octanoyl-[acp] + Malonyl-[acyl-carrier protein] => 3-Oxodecanoyl-[acp]. Octanoyl-[acp] + Malonyl-[acyl-carrier protein] <=> 3-Oxodecanoyl-[acp] + CO2 + Acyl-carrier protein (R04960, EC 2.3.1.179, 2.3.1.41). Catalysed by 3-oxoacyl-[acyl-carrier-protein] synthase I: JL193_09720; 3-oxoacyl-[acyl-carrier-protein] synthase II: fabF.
(14) 3-Oxodecanoyl-[acp] => (3R)-3-Hydroxydecanoyl-[acyl-carrier protein]. (3R)-3-Hydroxydecanoyl-[acyl-carrier protein] + NADP+ <=> 3-Oxodecanoyl-[acp] + NADPH (R04534, EC 1.1.1.100). Catalysed by 3-oxoacyl-[acyl-carrier protein] reductase: JL193_04395, JL193_14280, fabG.
(15) (3R)-3-Hydroxydecanoyl-[acyl-carrier protein] => trans-Dec-2-enoyl-[acp]. (3R)-3-Hydroxydecanoyl-[acyl-carrier protein] <=> trans-Dec-2-enoyl-[acp] + H2O (R04535, EC 4.2.1.59). Catalysed by 3-hydroxyacyl-[acyl-carrier-protein] dehydratase: JL193_09725; UDP-3-O-[3-hydroxymyristoyl] N-acetylglucosamine deacetylase / 3-hydroxyacyl-[acyl-carrier-protein] dehydratase: JL193_16645.
(16) trans-Dec-2-enoyl-[acp] => Decanoyl-[acp]. Decanoyl-[acp] + NAD+ <=> trans-Dec-2-enoyl-[acp] + NADH + H+ (R04961, EC 1.3.1.9). Catalysed by enoyl-[acyl-carrier protein] reductase I: JL193_03745; enoyl-[acyl-carrier protein] reductase / trans-2-enoyl-CoA reductase (NAD+): JL193_00060; enoyl-[acyl-carrier protein] reductase II: JL193_02185. Alternatively: Decanoyl-[acp] + NADP+ <=> trans-Dec-2-enoyl-[acp] + NADPH + H+ (R04962, EC 1.3.1.10). Catalysed by enoyl-[acyl-carrier protein] reductase I: JL193_03745.
(17) Decanoyl-[acp] + Malonyl-[acyl-carrier protein] => 3-Oxododecanoyl-[acp]. Decanoyl-[acp] + Malonyl-[acyl-carrier protein] <=> 3-Oxododecanoyl-[acp] + CO2 + Acyl-carrier protein (R04963, EC 2.3.1.179, 2.3.1.41). Catalysed by 3-oxoacyl-[acyl-carrier-protein] synthase I: JL193_09720; 3-oxoacyl-[acyl-carrier-protein] synthase II: fabF.
(18) 3-Oxododecanoyl-[acp] => (3R)-3-Hydroxydodecanoyl-[acyl-carrier protein]. (3R)-3-Hydroxydodecanoyl-[acyl-carrier protein] + NADP+ <=> 3-Oxododecanoyl-[acp] + NADPH + H+ (R04964, EC 1.1.1.100). Catalysed by 3-oxoacyl-[acyl-carrier protein] reductase: JL193_04395, JL193_14280, fabG.
(19) (3R)-3-Hydroxydodecanoyl-[acyl-carrier protein] => trans-Dodec-2-enoyl-[acp]. (3R)-3-Hydroxydodecanoyl-[acyl-carrier protein] <=> trans-Dodec-2-enoyl-[acp] + H2O (R04965, EC 4.2.1.59). Catalysed by 3-hydroxyacyl-[acyl-carrier-protein] dehydratase: JL193_09725; UDP-3-O-[3-hydroxymyristoyl] N-acetylglucosamine deacetylase / 3-hydroxyacyl-[acyl-carrier-protein] dehydratase: JL193_16645.
(20) trans-Dodec-2-enoyl-[acp] => Dodecanoyl-[acyl-carrier protein]. Dodecanoyl-[acyl-carrier protein] + NAD+ <=> trans-Dodec-2-enoyl-[acp] + NADH + H+ (R04724, EC 1.3.1.9). Catalysed by enoyl-[acyl-carrier protein] reductase I: JL193_03745; enoyl-[acyl-carrier protein] reductase / trans-2-enoyl-CoA reductase (NAD+): JL193_00060; enoyl-[acyl-carrier protein] reductase II: JL193_02185. Alternatively: Dodecanoyl-[acyl-carrier protein] + NADP+ <=> trans-Dodec-2-enoyl-[acp] + NADPH + H+ (R04725, EC 1.3.1.10). Catalysed by enoyl-[acyl-carrier protein] reductase I: JL193_03745.
(21) Dodecanoyl-[acyl-carrier protein] + Malonyl-[acyl-carrier protein] => 3-Oxotetradecanoyl-[acp]. Dodecanoyl-[acyl-carrier protein] + Malonyl-[acyl-carrier protein] <=> 3-Oxotetradecanoyl-[acp] + CO2 + Acyl-carrier protein (R04726, EC 2.3.1.179, 2.3.1.41). Catalysed by 3-oxoacyl-[acyl-carrier-protein] synthase I: JL193_09720; 3-oxoacyl-[acyl-carrier-protein] synthase II: fabF.
(22) 3-Oxotetradecanoyl-[acp] => (3R)-3-Hydroxytetradecanoyl-[acyl-carrier protein]. (3R)-3-Hydroxytetradecanoyl-[acyl-carrier protein] + NADP+ <=> 3-Oxotetradecanoyl-[acp] + NADPH + H+ (R04566, EC 1.1.1.100). Catalysed by 3-oxoacyl-[acyl-carrier protein] reductase: JL193_04395, JL193_14280, fabG.
(23) (3R)-3-Hydroxytetradecanoyl-[acyl-carrier protein] => trans-Tetradec-2-enoyl-[acp]. (3R)-3-Hydroxytetradecanoyl-[acyl-carrier protein] <=> trans-Tetradec-2-enoyl-[acp] + H2O (R04568, EC 4.2.1.59). Catalysed by 3-hydroxyacyl-[acyl-carrier-protein] dehydratase: JL193_09725; UDP-3-O-[3-hydroxymyristoyl] N-acetylglucosamine deacetylase / 3-hydroxyacyl-[acyl-carrier-protein] dehydratase: JL193_16645.
(24) trans-Tetradec-2-enoyl-[acp] => Tetradecanoyl-[acp]. Tetradecanoyl-[acp] + NAD+ <=> trans-Tetradec-2-enoyl-[acp] + NADH + H+ (R04966, EC 1.3.1.9). Catalysed by enoyl-[acyl-carrier protein] reductase I: JL193_03745; enoyl-[acyl-carrier protein] reductase / trans-2-enoyl-CoA reductase (NAD+): JL193_00060; enoyl-[acyl-carrier protein] reductase II: JL193_02185. Alternatively: Tetradecanoyl-[acp] + NADP+ <=> trans-Tetradec-2-enoyl-[acp] + NADPH + H+ (R04967, EC 1.3.1.10). Catalysed by enoyl-[acyl-carrier protein] reductase I: JL193_03745.
(25) Tetradecanoyl-[acp] + Malonyl-[acyl-carrier protein] => 3-Oxohexadecanoyl-[acp]. Tetradecanoyl-[acp] + Malonyl-[acyl-carrier protein] <=> 3-Oxohexadecanoyl-[acp] + CO2 + Acyl-carrier protein (R04968, EC 2.3.1.179, 2.3.1.41). Catalysed by 3-oxoacyl-[acyl-carrier-protein] synthase I: JL193_09720; 3-oxoacyl-[acyl-carrier-protein] synthase II: fabF.
(26) 3-Oxohexadecanoyl-[acp] => (3R)-3-Hydroxypalmitoyl-[acyl-carrier protein]. (3R)-3-Hydroxypalmitoyl-[acyl-carrier protein] + NADP+ <=> 3-Oxohexadecanoyl-[acp] + NADPH + H+ (R04543, EC 1.1.1.100). Catalysed by 3-oxoacyl-[acyl-carrier protein] reductase: JL193_04395, JL193_14280, fabG.
(27) (3R)-3-Hydroxypalmitoyl-[acyl-carrier protein] => trans-Hexadec-2-enoyl-[acp]. (3R)-3-Hydroxypalmitoyl-[acyl-carrier protein] <=> trans-Hexadec-2-enoyl-[acp] + H2O (R04544, EC 4.2.1.59). Catalysed by 3-hydroxyacyl-[acyl-carrier-protein] dehydratase: JL193_09725; UDP-3-O-[3-hydroxymyristoyl] N-acetylglucosamine deacetylase / 3-hydroxyacyl-[acyl-carrier-protein] dehydratase: JL193_16645.
(28) trans-Hexadec-2-enoyl-[acp] => Hexadecanoyl-[acp]. Hexadecanoyl-[acp] + NAD+ <=> trans-Hexadec-2-enoyl-[acp] + NADH + H+ (R04969, EC 1.3.1.9). Catalysed by enoyl-[acyl-carrier protein] reductase I: JL193_03745; enoyl-[acyl-carrier protein] reductase / trans-2-enoyl-CoA reductase (NAD+): JL193_00060; enoyl-[acyl-carrier protein] reductase II: JL193_02185. Alternatively: Hexadecanoyl-[acp] + NADP+ <=> trans-Hexadec-2-enoyl-[acp] + NADPH + H+ (R04970, EC 1.3.1.10). Catalysed by enoyl-[acyl-carrier protein] reductase I: JL193_03745.

Fatty acid biosynthesis, initiation (module M00082, complete in this genome):
(1) Acetyl-CoA => Malonyl-CoA. ATP + Acetyl-CoA + HCO3- <=> ADP + Orthophosphate + Malonyl-CoA (R00742, EC 6.4.1.2). Catalysed by acetyl-CoA carboxylase, biotin carboxylase subunit: accC (JL193_05630); acetyl-CoA carboxylase carboxyl transferase subunit alpha: JL193_14700; acetyl-CoA carboxylase carboxyl transferase subunit beta: accD (JL193_12035); acetyl-CoA carboxylase biotin carboxyl carrier protein: accB (JL193_05635).
(2) Malonyl-CoA => Malonyl-[acyl-carrier protein]. Malonyl-CoA + Acyl-carrier protein <=> CoA + Malonyl-[acyl-carrier protein] (R01626, EC 2.3.1.39). Catalysed by [acyl-carrier-protein] S-malonyltransferase: fabD (JL193_05990).
(3) From the substrate of step 1: Acetyl-CoA => Acetyl-[acyl-carrier protein]. Reaction R01624. No gene is listed for this step.
(4) Acetyl-[acyl-carrier protein] + Malonyl-[acyl-carrier protein] => Acetoacetyl-[acp]. Reaction R04355 (JL193_09720, fabF), as in step 1 of module M00083.
Alternative to steps 3-4: Acetyl-CoA + Malonyl-[acyl-carrier protein] => Acetoacetyl-[acp]. Acetyl-CoA + Malonyl-[acyl-carrier protein] <=> Acetoacetyl-[acp] + CoA + CO2 (R10707, EC 2.3.1.180). Catalysed by 3-oxoacyl-[acyl-carrier-protein] synthase III: JL193_05640, JL193_13530, JL193_14635.

Further reactions:
(S)-3-Hydroxyhexadecanoyl-CoA <=> 3-Oxopalmitoyl-CoA. (S)-3-Hydroxyhexadecanoyl-CoA + NAD+ <=> 3-Oxopalmitoyl-CoA + NADH + H+ (R04737, EC 1.1.1.35). Catalysed by 3-hydroxyacyl-CoA dehydrogenase: JL193_03435.
3-Oxopalmitoyl-CoA <=> Tetradecanoyl-CoA + Acetyl-CoA. Tetradecanoyl-CoA + Acetyl-CoA <=> CoA + 3-Oxopalmitoyl-CoA (R03991, EC 2.3.1.16). Catalysed by acetyl-CoA acyltransferase: JL193_03445.
(S)-3-Hydroxytetradecanoyl-CoA <=> 3-Oxotetradecanoyl-CoA. (S)-3-Hydroxytetradecanoyl-CoA + NAD+ <=> 3-Oxotetradecanoyl-CoA + NADH (R04739, EC 1.1.1.35). Catalysed by 3-hydroxyacyl-CoA dehydrogenase: JL193_03435.
3-Oxotetradecanoyl-CoA <=> Lauroyl-CoA + Acetyl-CoA. Lauroyl-CoA + Acetyl-CoA <=> CoA + 3-Oxotetradecanoyl-CoA (R03858, EC 2.3.1.16). Catalysed by acetyl-CoA acyltransferase: JL193_03445.
(S)-3-Hydroxydodecanoyl-CoA <=> 3-Oxododecanoyl-CoA. (S)-3-Hydroxydodecanoyl-CoA + NAD+ <=> 3-Oxododecanoyl-CoA + NADH + H+ (R04741, EC 1.1.1.35). Catalysed by 3-hydroxyacyl-CoA dehydrogenase: JL193_03435.
3-Oxododecanoyl-CoA <=> Decanoyl-CoA + Acetyl-CoA. Decanoyl-CoA + Acetyl-CoA <=> CoA + 3-Oxododecanoyl-CoA (R04742, EC 2.3.1.16). Catalysed by acetyl-CoA acyltransferase: JL193_03445.
(S)-Hydroxydecanoyl-CoA <=> 3-Oxodecanoyl-CoA. (S)-Hydroxydecanoyl-CoA + NAD+ <=> 3-Oxodecanoyl-CoA + NADH + H+ (R04743, EC 1.1.1.35). Catalysed by 3-hydroxyacyl-CoA dehydrogenase: JL193_03435.
3-Oxodecanoyl-CoA <=> Octanoyl-CoA + Acetyl-CoA. Octanoyl-CoA + Acetyl-CoA <=> CoA + 3-Oxodecanoyl-CoA (R03778, EC 2.3.1.16). Catalysed by acetyl-CoA acyltransferase: JL193_03445.
(S)-3-Hydroxyoctanoyl-CoA <=> 3-Oxooctanoyl-CoA. (S)-3-Hydroxyoctanoyl-CoA + NAD+ <=> 3-Oxooctanoyl-CoA + NADH + H+ (R04745, EC 1.1.1.35). Catalysed by 3-hydroxyacyl-CoA dehydrogenase: JL193_03435.
3-Oxooctanoyl-CoA <=> Hexanoyl-CoA + Acetyl-CoA. Hexanoyl-CoA + Acetyl-CoA <=> CoA + 3-Oxooctanoyl-CoA (R04747, EC 2.3.1.16). Catalysed by acetyl-CoA acyltransferase: JL193_03445.
(S)-Hydroxyhexanoyl-CoA <=> 3-Oxohexanoyl-CoA. (S)-Hydroxyhexanoyl-CoA + NAD+ <=> 3-Oxohexanoyl-CoA + NADH + H+ (R04748, EC 1.1.1.35). Catalysed by 3-hydroxyacyl-CoA dehydrogenase: JL193_03435.
3-Oxohexanoyl-CoA <=> Butanoyl-CoA + Acetyl-CoA. Acetyl-CoA + Butanoyl-CoA <=> CoA + 3-Oxohexanoyl-CoA (R01177, EC 2.3.1.16, 2.3.1.9). Catalysed by acetyl-CoA C-acetyltransferase: JL193_04075; acetyl-CoA acyltransferase: JL193_03445.
(S)-3-Hydroxybutanoyl-CoA <=> Acetoacetyl-CoA. (S)-3-Hydroxybutanoyl-CoA + NAD+ <=> Acetoacetyl-CoA + NADH + H+ (R01975, EC 1.1.1.35). Catalysed by 3-hydroxyacyl-CoA dehydrogenase: JL193_03435.
Acetoacetyl-CoA <=> Acetyl-CoA. 2 Acetyl-CoA <=> CoA + Acetoacetyl-CoA (R00238, EC 2.3.1.16, 2.3.1.9). Catalysed by acetyl-CoA C-acetyltransferase: JL193_04075; acetyl-CoA acyltransferase: JL193_03445.
Hexadecanoic acid => Palmitoyl-CoA. ATP + Hexadecanoic acid + CoA <=> AMP + Palmitoyl-CoA + Diphosphate (R01280, EC 6.2.1.3). Catalysed by long-chain-fatty-acid---CoA ligase: JL193_00095.
Hexadecanoyl-[acp] => 3-Oxostearoyl-[acp]. Hexadecanoyl-[acp] + Malonyl-[acyl-carrier protein] <=> 3-Oxostearoyl-[acp] + Acyl-carrier protein + CO2 (R07762, EC 2.3.1.179, 2.3.1.41). Catalysed by 3-oxoacyl-[acyl-carrier-protein] synthase I: JL193_09720; 3-oxoacyl-[acyl-carrier-protein] synthase II: fabF.
3-Oxostearoyl-[acp] => (3R)-3-Hydroxyoctadecanoyl-[acyl-carrier protein]. 3-Oxostearoyl-[acp] + NADPH + H+ <=> (3R)-3-Hydroxyoctadecanoyl-[acyl-carrier protein] + NADP+ (R07763, EC 1.1.1.100). Catalysed by 3-oxoacyl-[acyl-carrier protein] reductase: JL193_04395, JL193_14280, fabG.
(3R)-3-Hydroxyoctadecanoyl-[acyl-carrier protein] => (2E)-Octadecenoyl-[acp]. (3R)-3-Hydroxyoctadecanoyl-[acyl-carrier protein] <=> (2E)-Octadecenoyl-[acp] + H2O (R07764, EC 2.3.1.-, 4.2.1.-). Catalysed by 3-hydroxyacyl-[acyl-carrier-protein] dehydratase: JL193_09725.
(2E)-Octadecenoyl-[acp] => Octadecanoyl-[acyl-carrier protein]. (2E)-Octadecenoyl-[acp] + NADH + H+ <=> Octadecanoyl-[acyl-carrier protein] + NAD+ (R07765, EC 1.3.1.9). Catalysed by enoyl-[acyl-carrier protein] reductase I: JL193_03745; enoyl-[acyl-carrier protein] reductase II: JL193_02185.
Links Octadecanoyl-[acyl-carrier protein] and Oleoyl-[acyl-carrier protein]. Octadecanoyl-[acyl-carrier protein] + 2 Reduced ferredoxin + Oxygen + 2 H+ <=> Oleoyl-[acyl-carrier protein] + 2 Oxidized ferredoxin + 2 H2O (R03370, EC 1.14.19.2). Catalysed by acyl-[acyl-carrier protein] desaturase: JL193_07435.

Modules complete in this genome:
beta-Oxidation, acyl-CoA synthesis (M00086)
Fatty acid biosynthesis, initiation (M00082)
Fatty acid biosynthesis, elongation (M00083)
